Transport in Saccharomyces cerevisiae S288C (part 12 of 27)
Subsystem of ecYeast7_proteomics (DD-DeCaF/model), a genome-scale metabolic model of Saccharomyces cerevisiae S288C. It holds 4697 reactions and 133 genes.
The model file names no subsystems; reactions are grouped by the subsystem or pathway that their identifiers have in BiGG, VMH, KEGG or MetaCyc, so a group may be only a fragment of its pathway.

1854. r_2735_REVNo1
   2.01288e-05 prot_Q06510 [cytoplasm] + cardiolipin (1-16:1, 2-16:1, 3-16:1, 4-16:1) [mitochondrial membrane] + 1-acylglycerophosphocholine (18:1) [mitochondrial membrane] → monolysocardiolipin (1-16:1, 2-16:1, 4-16:1) [mitochondrial membrane] + phosphatidylcholine (1-18:1, 2-16:1) [mitochondrial membrane]

1855. r_2736No1
   2.01288e-05 prot_Q06510 [cytoplasm] + monolysocardiolipin (1-16:1, 2-16:1, 4-16:1) [mitochondrial membrane] + phosphatidylcholine (1-16:0, 2-18:1) [mitochondrial membrane] → cardiolipin (1-16:1, 2-16:1, 3-18:1, 4-16:1) [mitochondrial membrane] + 1-acylglycerophosphocholine (16:0) [mitochondrial membrane]

1856. r_2736_REVNo1
   2.01288e-05 prot_Q06510 [cytoplasm] + cardiolipin (1-16:1, 2-16:1, 3-18:1, 4-16:1) [mitochondrial membrane] + 1-acylglycerophosphocholine (16:0) [mitochondrial membrane] → monolysocardiolipin (1-16:1, 2-16:1, 4-16:1) [mitochondrial membrane] + phosphatidylcholine (1-16:0, 2-18:1) [mitochondrial membrane]

1857. r_2737No1
   2.01288e-05 prot_Q06510 [cytoplasm] + monolysocardiolipin (1-16:1, 2-16:1, 4-16:1) [mitochondrial membrane] + phosphatidylcholine (1-16:1, 2-18:1) [mitochondrial membrane] → cardiolipin (1-16:1, 2-16:1, 3-18:1, 4-16:1) [mitochondrial membrane] + 1-acylglycerophosphocholine (16:1) [mitochondrial membrane]

1858. r_2737_REVNo1
   2.01288e-05 prot_Q06510 [cytoplasm] + cardiolipin (1-16:1, 2-16:1, 3-18:1, 4-16:1) [mitochondrial membrane] + 1-acylglycerophosphocholine (16:1) [mitochondrial membrane] → monolysocardiolipin (1-16:1, 2-16:1, 4-16:1) [mitochondrial membrane] + phosphatidylcholine (1-16:1, 2-18:1) [mitochondrial membrane]

1859. r_2738No1
   2.01288e-05 prot_Q06510 [cytoplasm] + monolysocardiolipin (1-16:1, 2-16:1, 4-16:1) [mitochondrial membrane] + phosphatidylcholine (1-18:0, 2-18:1) [mitochondrial membrane] → cardiolipin (1-16:1, 2-16:1, 3-18:1, 4-16:1) [mitochondrial membrane] + 1-acylglycerophosphocholine (18:0) [mitochondrial membrane]

1860. r_2738_REVNo1
   2.01288e-05 prot_Q06510 [cytoplasm] + cardiolipin (1-16:1, 2-16:1, 3-18:1, 4-16:1) [mitochondrial membrane] + 1-acylglycerophosphocholine (18:0) [mitochondrial membrane] → monolysocardiolipin (1-16:1, 2-16:1, 4-16:1) [mitochondrial membrane] + phosphatidylcholine (1-18:0, 2-18:1) [mitochondrial membrane]

1861. r_2739No1
   2.01288e-05 prot_Q06510 [cytoplasm] + monolysocardiolipin (1-16:1, 2-16:1, 4-16:1) [mitochondrial membrane] + phosphatidylcholine (1-18:1, 2-18:1) [mitochondrial membrane] → cardiolipin (1-16:1, 2-16:1, 3-18:1, 4-16:1) [mitochondrial membrane] + 1-acylglycerophosphocholine (18:1) [mitochondrial membrane]

1862. r_2739_REVNo1
   2.01288e-05 prot_Q06510 [cytoplasm] + cardiolipin (1-16:1, 2-16:1, 3-18:1, 4-16:1) [mitochondrial membrane] + 1-acylglycerophosphocholine (18:1) [mitochondrial membrane] → monolysocardiolipin (1-16:1, 2-16:1, 4-16:1) [mitochondrial membrane] + phosphatidylcholine (1-18:1, 2-18:1) [mitochondrial membrane]

1863. r_2643No1
   2.01288e-05 prot_Q06510 [cytoplasm] + monolysocardiolipin (2-16:1, 3-18:0, 4-16:1) [mitochondrial membrane] + phosphatidylcholine (1-18:1, 2-18:1) [mitochondrial membrane] → cardiolipin (1-18:1, 2-16:1, 3-18:0, 4-16:1) [mitochondrial membrane] + 1-acylglycerophosphocholine (18:1) [mitochondrial membrane]

1864. r_2612No1
   1.72533e-06 prot_P53264 [cytoplasm] + H2O [mitochondrial membrane] + cardiolipin (1-18:1, 2-16:1, 3-18:0, 4-16:1) [mitochondrial membrane] → H+ [mitochondrial membrane] + stearate [mitochondrial membrane] + monolysocardiolipin (1-18:1, 2-16:1, 4-16:1) [mitochondrial membrane]

1865. r_2640_REVNo1
   2.01288e-05 prot_Q06510 [cytoplasm] + cardiolipin (1-18:1, 2-16:1, 3-18:0, 4-16:1) [mitochondrial membrane] + 1-acylglycerophosphocholine (16:0) [mitochondrial membrane] → monolysocardiolipin (2-16:1, 3-18:0, 4-16:1) [mitochondrial membrane] + phosphatidylcholine (1-16:0, 2-18:1) [mitochondrial membrane]

1866. r_2636No1
   2.01288e-05 prot_Q06510 [cytoplasm] + monolysocardiolipin (2-16:1, 3-18:0, 4-16:1) [mitochondrial membrane] + phosphatidylcholine (1-16:0, 2-16:1) [mitochondrial membrane] → cardiolipin (1-16:1, 2-16:1, 3-18:0, 4-16:1) [mitochondrial membrane] + 1-acylglycerophosphocholine (16:0) [mitochondrial membrane]

1867. r_2606No1
   1.72533e-06 prot_P53264 [cytoplasm] + H2O [mitochondrial membrane] + cardiolipin (1-16:1, 2-16:1, 3-18:0, 4-16:1) [mitochondrial membrane] → H+ [mitochondrial membrane] + stearate [mitochondrial membrane] + monolysocardiolipin (1-16:1, 2-16:1, 4-16:1) [mitochondrial membrane]

1868. r_2636_REVNo1
   2.01288e-05 prot_Q06510 [cytoplasm] + cardiolipin (1-16:1, 2-16:1, 3-18:0, 4-16:1) [mitochondrial membrane] + 1-acylglycerophosphocholine (16:0) [mitochondrial membrane] → monolysocardiolipin (2-16:1, 3-18:0, 4-16:1) [mitochondrial membrane] + phosphatidylcholine (1-16:0, 2-16:1) [mitochondrial membrane]

1869. r_2637No1
   2.01288e-05 prot_Q06510 [cytoplasm] + monolysocardiolipin (2-16:1, 3-18:0, 4-16:1) [mitochondrial membrane] + phosphatidylcholine (1-16:1, 2-16:1) [mitochondrial membrane] → cardiolipin (1-16:1, 2-16:1, 3-18:0, 4-16:1) [mitochondrial membrane] + 1-acylglycerophosphocholine (16:1) [mitochondrial membrane]

1870. r_2637_REVNo1
   2.01288e-05 prot_Q06510 [cytoplasm] + cardiolipin (1-16:1, 2-16:1, 3-18:0, 4-16:1) [mitochondrial membrane] + 1-acylglycerophosphocholine (16:1) [mitochondrial membrane] → monolysocardiolipin (2-16:1, 3-18:0, 4-16:1) [mitochondrial membrane] + phosphatidylcholine (1-16:1, 2-16:1) [mitochondrial membrane]

1871. r_2638No1
   2.01288e-05 prot_Q06510 [cytoplasm] + monolysocardiolipin (2-16:1, 3-18:0, 4-16:1) [mitochondrial membrane] + phosphatidylcholine (1-18:0, 2-16:1) [mitochondrial membrane] → cardiolipin (1-16:1, 2-16:1, 3-18:0, 4-16:1) [mitochondrial membrane] + 1-acylglycerophosphocholine (18:0) [mitochondrial membrane]

1872. r_2638_REVNo1
   2.01288e-05 prot_Q06510 [cytoplasm] + cardiolipin (1-16:1, 2-16:1, 3-18:0, 4-16:1) [mitochondrial membrane] + 1-acylglycerophosphocholine (18:0) [mitochondrial membrane] → monolysocardiolipin (2-16:1, 3-18:0, 4-16:1) [mitochondrial membrane] + phosphatidylcholine (1-18:0, 2-16:1) [mitochondrial membrane]

1873. r_2639No1
   2.01288e-05 prot_Q06510 [cytoplasm] + monolysocardiolipin (2-16:1, 3-18:0, 4-16:1) [mitochondrial membrane] + phosphatidylcholine (1-18:1, 2-16:1) [mitochondrial membrane] → cardiolipin (1-16:1, 2-16:1, 3-18:0, 4-16:1) [mitochondrial membrane] + 1-acylglycerophosphocholine (18:1) [mitochondrial membrane]

1874. r_2639_REVNo1
   2.01288e-05 prot_Q06510 [cytoplasm] + cardiolipin (1-16:1, 2-16:1, 3-18:0, 4-16:1) [mitochondrial membrane] + 1-acylglycerophosphocholine (18:1) [mitochondrial membrane] → monolysocardiolipin (2-16:1, 3-18:0, 4-16:1) [mitochondrial membrane] + phosphatidylcholine (1-18:1, 2-16:1) [mitochondrial membrane]

1875. r_2640No1
   2.01288e-05 prot_Q06510 [cytoplasm] + monolysocardiolipin (2-16:1, 3-18:0, 4-16:1) [mitochondrial membrane] + phosphatidylcholine (1-16:0, 2-18:1) [mitochondrial membrane] → cardiolipin (1-18:1, 2-16:1, 3-18:0, 4-16:1) [mitochondrial membrane] + 1-acylglycerophosphocholine (16:0) [mitochondrial membrane]

1876. r_2641_REVNo1
   2.01288e-05 prot_Q06510 [cytoplasm] + cardiolipin (1-18:1, 2-16:1, 3-18:0, 4-16:1) [mitochondrial membrane] + 1-acylglycerophosphocholine (16:1) [mitochondrial membrane] → monolysocardiolipin (2-16:1, 3-18:0, 4-16:1) [mitochondrial membrane] + phosphatidylcholine (1-16:1, 2-18:1) [mitochondrial membrane]

1877. r_2641No1
   2.01288e-05 prot_Q06510 [cytoplasm] + monolysocardiolipin (2-16:1, 3-18:0, 4-16:1) [mitochondrial membrane] + phosphatidylcholine (1-16:1, 2-18:1) [mitochondrial membrane] → cardiolipin (1-18:1, 2-16:1, 3-18:0, 4-16:1) [mitochondrial membrane] + 1-acylglycerophosphocholine (16:1) [mitochondrial membrane]

1878. r_2642_REVNo1
   2.01288e-05 prot_Q06510 [cytoplasm] + cardiolipin (1-18:1, 2-16:1, 3-18:0, 4-16:1) [mitochondrial membrane] + 1-acylglycerophosphocholine (18:0) [mitochondrial membrane] → monolysocardiolipin (2-16:1, 3-18:0, 4-16:1) [mitochondrial membrane] + phosphatidylcholine (1-18:0, 2-18:1) [mitochondrial membrane]

1879. r_2642No1
   2.01288e-05 prot_Q06510 [cytoplasm] + monolysocardiolipin (2-16:1, 3-18:0, 4-16:1) [mitochondrial membrane] + phosphatidylcholine (1-18:0, 2-18:1) [mitochondrial membrane] → cardiolipin (1-18:1, 2-16:1, 3-18:0, 4-16:1) [mitochondrial membrane] + 1-acylglycerophosphocholine (18:0) [mitochondrial membrane]

1880. r_2643_REVNo1
   2.01288e-05 prot_Q06510 [cytoplasm] + cardiolipin (1-18:1, 2-16:1, 3-18:0, 4-16:1) [mitochondrial membrane] + 1-acylglycerophosphocholine (18:1) [mitochondrial membrane] → monolysocardiolipin (2-16:1, 3-18:0, 4-16:1) [mitochondrial membrane] + phosphatidylcholine (1-18:1, 2-18:1) [mitochondrial membrane]

1881. r_2659No1
   2.01288e-05 prot_Q06510 [cytoplasm] + monolysocardiolipin (2-16:1, 3-16:0, 4-18:1) [mitochondrial membrane] + phosphatidylcholine (1-18:1, 2-18:1) [mitochondrial membrane] → cardiolipin (1-18:1, 2-16:1, 3-16:0, 4-18:1) [mitochondrial membrane] + 1-acylglycerophosphocholine (18:1) [mitochondrial membrane]

1882. r_2613No1
   1.72533e-06 prot_P53264 [cytoplasm] + H2O [mitochondrial membrane] + cardiolipin (1-18:1, 2-16:1, 3-16:0, 4-18:1) [mitochondrial membrane] → H+ [mitochondrial membrane] + palmitate [mitochondrial membrane] + monolysocardiolipin (1-18:1, 2-16:1, 4-18:1) [mitochondrial membrane]

1883. r_2772No1
   2.01288e-05 prot_Q06510 [cytoplasm] + monolysocardiolipin (1-18:1, 2-16:1, 4-18:1) [mitochondrial membrane] + phosphatidylcholine (1-16:0, 2-16:1) [mitochondrial membrane] → cardiolipin (1-18:1, 2-16:1, 3-16:1, 4-18:1) [mitochondrial membrane] + 1-acylglycerophosphocholine (16:0) [mitochondrial membrane]

1884. r_2664_REVNo1
   2.01288e-05 prot_Q06510 [cytoplasm] + cardiolipin (1-18:1, 2-16:1, 3-16:1, 4-18:1) [mitochondrial membrane] + 1-acylglycerophosphocholine (16:0) [mitochondrial membrane] → monolysocardiolipin (2-16:1, 3-16:1, 4-18:1) [mitochondrial membrane] + phosphatidylcholine (1-16:0, 2-18:1) [mitochondrial membrane]

1885. r_2660No1
   2.01288e-05 prot_Q06510 [cytoplasm] + monolysocardiolipin (2-16:1, 3-16:1, 4-18:1) [mitochondrial membrane] + phosphatidylcholine (1-16:0, 2-16:1) [mitochondrial membrane] → cardiolipin (1-16:1, 2-16:1, 3-16:1, 4-18:1) [mitochondrial membrane] + 1-acylglycerophosphocholine (16:0) [mitochondrial membrane]

1886. r_2660_REVNo1
   2.01288e-05 prot_Q06510 [cytoplasm] + cardiolipin (1-16:1, 2-16:1, 3-16:1, 4-18:1) [mitochondrial membrane] + 1-acylglycerophosphocholine (16:0) [mitochondrial membrane] → monolysocardiolipin (2-16:1, 3-16:1, 4-18:1) [mitochondrial membrane] + phosphatidylcholine (1-16:0, 2-16:1) [mitochondrial membrane]

1887. r_2661No1
   2.01288e-05 prot_Q06510 [cytoplasm] + monolysocardiolipin (2-16:1, 3-16:1, 4-18:1) [mitochondrial membrane] + phosphatidylcholine (1-16:1, 2-16:1) [mitochondrial membrane] → cardiolipin (1-16:1, 2-16:1, 3-16:1, 4-18:1) [mitochondrial membrane] + 1-acylglycerophosphocholine (16:1) [mitochondrial membrane]

1888. r_2661_REVNo1
   2.01288e-05 prot_Q06510 [cytoplasm] + cardiolipin (1-16:1, 2-16:1, 3-16:1, 4-18:1) [mitochondrial membrane] + 1-acylglycerophosphocholine (16:1) [mitochondrial membrane] → monolysocardiolipin (2-16:1, 3-16:1, 4-18:1) [mitochondrial membrane] + phosphatidylcholine (1-16:1, 2-16:1) [mitochondrial membrane]

1889. r_2662No1
   2.01288e-05 prot_Q06510 [cytoplasm] + monolysocardiolipin (2-16:1, 3-16:1, 4-18:1) [mitochondrial membrane] + phosphatidylcholine (1-18:0, 2-16:1) [mitochondrial membrane] → cardiolipin (1-16:1, 2-16:1, 3-16:1, 4-18:1) [mitochondrial membrane] + 1-acylglycerophosphocholine (18:0) [mitochondrial membrane]

1890. r_2662_REVNo1
   2.01288e-05 prot_Q06510 [cytoplasm] + cardiolipin (1-16:1, 2-16:1, 3-16:1, 4-18:1) [mitochondrial membrane] + 1-acylglycerophosphocholine (18:0) [mitochondrial membrane] → monolysocardiolipin (2-16:1, 3-16:1, 4-18:1) [mitochondrial membrane] + phosphatidylcholine (1-18:0, 2-16:1) [mitochondrial membrane]

1891. r_2663No1
   2.01288e-05 prot_Q06510 [cytoplasm] + monolysocardiolipin (2-16:1, 3-16:1, 4-18:1) [mitochondrial membrane] + phosphatidylcholine (1-18:1, 2-16:1) [mitochondrial membrane] → cardiolipin (1-16:1, 2-16:1, 3-16:1, 4-18:1) [mitochondrial membrane] + 1-acylglycerophosphocholine (18:1) [mitochondrial membrane]

1892. r_2663_REVNo1
   2.01288e-05 prot_Q06510 [cytoplasm] + cardiolipin (1-16:1, 2-16:1, 3-16:1, 4-18:1) [mitochondrial membrane] + 1-acylglycerophosphocholine (18:1) [mitochondrial membrane] → monolysocardiolipin (2-16:1, 3-16:1, 4-18:1) [mitochondrial membrane] + phosphatidylcholine (1-18:1, 2-16:1) [mitochondrial membrane]

1893. r_2664No1
   2.01288e-05 prot_Q06510 [cytoplasm] + monolysocardiolipin (2-16:1, 3-16:1, 4-18:1) [mitochondrial membrane] + phosphatidylcholine (1-16:0, 2-18:1) [mitochondrial membrane] → cardiolipin (1-18:1, 2-16:1, 3-16:1, 4-18:1) [mitochondrial membrane] + 1-acylglycerophosphocholine (16:0) [mitochondrial membrane]

1894. r_2665_REVNo1
   2.01288e-05 prot_Q06510 [cytoplasm] + cardiolipin (1-18:1, 2-16:1, 3-16:1, 4-18:1) [mitochondrial membrane] + 1-acylglycerophosphocholine (16:1) [mitochondrial membrane] → monolysocardiolipin (2-16:1, 3-16:1, 4-18:1) [mitochondrial membrane] + phosphatidylcholine (1-16:1, 2-18:1) [mitochondrial membrane]

1895. r_2665No1
   2.01288e-05 prot_Q06510 [cytoplasm] + monolysocardiolipin (2-16:1, 3-16:1, 4-18:1) [mitochondrial membrane] + phosphatidylcholine (1-16:1, 2-18:1) [mitochondrial membrane] → cardiolipin (1-18:1, 2-16:1, 3-16:1, 4-18:1) [mitochondrial membrane] + 1-acylglycerophosphocholine (16:1) [mitochondrial membrane]

1896. r_2666_REVNo1
   2.01288e-05 prot_Q06510 [cytoplasm] + cardiolipin (1-18:1, 2-16:1, 3-16:1, 4-18:1) [mitochondrial membrane] + 1-acylglycerophosphocholine (18:0) [mitochondrial membrane] → monolysocardiolipin (2-16:1, 3-16:1, 4-18:1) [mitochondrial membrane] + phosphatidylcholine (1-18:0, 2-18:1) [mitochondrial membrane]

1897. r_2666No1
   2.01288e-05 prot_Q06510 [cytoplasm] + monolysocardiolipin (2-16:1, 3-16:1, 4-18:1) [mitochondrial membrane] + phosphatidylcholine (1-18:0, 2-18:1) [mitochondrial membrane] → cardiolipin (1-18:1, 2-16:1, 3-16:1, 4-18:1) [mitochondrial membrane] + 1-acylglycerophosphocholine (18:0) [mitochondrial membrane]

1898. r_2667_REVNo1
   2.01288e-05 prot_Q06510 [cytoplasm] + cardiolipin (1-18:1, 2-16:1, 3-16:1, 4-18:1) [mitochondrial membrane] + 1-acylglycerophosphocholine (18:1) [mitochondrial membrane] → monolysocardiolipin (2-16:1, 3-16:1, 4-18:1) [mitochondrial membrane] + phosphatidylcholine (1-18:1, 2-18:1) [mitochondrial membrane]

1899. r_2667No1
   2.01288e-05 prot_Q06510 [cytoplasm] + monolysocardiolipin (2-16:1, 3-16:1, 4-18:1) [mitochondrial membrane] + phosphatidylcholine (1-18:1, 2-18:1) [mitochondrial membrane] → cardiolipin (1-18:1, 2-16:1, 3-16:1, 4-18:1) [mitochondrial membrane] + 1-acylglycerophosphocholine (18:1) [mitochondrial membrane]

1900. r_2772_REVNo1
   2.01288e-05 prot_Q06510 [cytoplasm] + cardiolipin (1-18:1, 2-16:1, 3-16:1, 4-18:1) [mitochondrial membrane] + 1-acylglycerophosphocholine (16:0) [mitochondrial membrane] → monolysocardiolipin (1-18:1, 2-16:1, 4-18:1) [mitochondrial membrane] + phosphatidylcholine (1-16:0, 2-16:1) [mitochondrial membrane]

1901. r_2773No1
   2.01288e-05 prot_Q06510 [cytoplasm] + monolysocardiolipin (1-18:1, 2-16:1, 4-18:1) [mitochondrial membrane] + phosphatidylcholine (1-16:1, 2-16:1) [mitochondrial membrane] → cardiolipin (1-18:1, 2-16:1, 3-16:1, 4-18:1) [mitochondrial membrane] + 1-acylglycerophosphocholine (16:1) [mitochondrial membrane]

1902. r_2773_REVNo1
   2.01288e-05 prot_Q06510 [cytoplasm] + cardiolipin (1-18:1, 2-16:1, 3-16:1, 4-18:1) [mitochondrial membrane] + 1-acylglycerophosphocholine (16:1) [mitochondrial membrane] → monolysocardiolipin (1-18:1, 2-16:1, 4-18:1) [mitochondrial membrane] + phosphatidylcholine (1-16:1, 2-16:1) [mitochondrial membrane]

1903. r_2774No1
   2.01288e-05 prot_Q06510 [cytoplasm] + monolysocardiolipin (1-18:1, 2-16:1, 4-18:1) [mitochondrial membrane] + phosphatidylcholine (1-18:0, 2-16:1) [mitochondrial membrane] → cardiolipin (1-18:1, 2-16:1, 3-16:1, 4-18:1) [mitochondrial membrane] + 1-acylglycerophosphocholine (18:0) [mitochondrial membrane]

1904. r_2774_REVNo1
   2.01288e-05 prot_Q06510 [cytoplasm] + cardiolipin (1-18:1, 2-16:1, 3-16:1, 4-18:1) [mitochondrial membrane] + 1-acylglycerophosphocholine (18:0) [mitochondrial membrane] → monolysocardiolipin (1-18:1, 2-16:1, 4-18:1) [mitochondrial membrane] + phosphatidylcholine (1-18:0, 2-16:1) [mitochondrial membrane]

1905. r_2775No1
   2.01288e-05 prot_Q06510 [cytoplasm] + monolysocardiolipin (1-18:1, 2-16:1, 4-18:1) [mitochondrial membrane] + phosphatidylcholine (1-18:1, 2-16:1) [mitochondrial membrane] → cardiolipin (1-18:1, 2-16:1, 3-16:1, 4-18:1) [mitochondrial membrane] + 1-acylglycerophosphocholine (18:1) [mitochondrial membrane]

1906. r_2775_REVNo1
   2.01288e-05 prot_Q06510 [cytoplasm] + cardiolipin (1-18:1, 2-16:1, 3-16:1, 4-18:1) [mitochondrial membrane] + 1-acylglycerophosphocholine (18:1) [mitochondrial membrane] → monolysocardiolipin (1-18:1, 2-16:1, 4-18:1) [mitochondrial membrane] + phosphatidylcholine (1-18:1, 2-16:1) [mitochondrial membrane]

1907. r_2776No1
   2.01288e-05 prot_Q06510 [cytoplasm] + monolysocardiolipin (1-18:1, 2-16:1, 4-18:1) [mitochondrial membrane] + phosphatidylcholine (1-16:0, 2-18:1) [mitochondrial membrane] → 1-acylglycerophosphocholine (16:0) [mitochondrial membrane] + cardiolipin (1-18:1, 2-16:1, 3-18:1, 4-18:1) [mitochondrial membrane]

1908. r_2620_REVNo1
   2.01288e-05 prot_Q06510 [cytoplasm] + cardiolipin (1-16:1, 2-16:1, 3-16:0, 4-16:1) [mitochondrial membrane] + 1-acylglycerophosphocholine (16:0) [mitochondrial membrane] → monolysocardiolipin (2-16:1, 3-16:0, 4-16:1) [mitochondrial membrane] + phosphatidylcholine (1-16:0, 2-16:1) [mitochondrial membrane]

1909. r_2621No1
   2.01288e-05 prot_Q06510 [cytoplasm] + monolysocardiolipin (2-16:1, 3-16:0, 4-16:1) [mitochondrial membrane] + phosphatidylcholine (1-16:1, 2-16:1) [mitochondrial membrane] → cardiolipin (1-16:1, 2-16:1, 3-16:0, 4-16:1) [mitochondrial membrane] + 1-acylglycerophosphocholine (16:1) [mitochondrial membrane]

1910. r_2621_REVNo1
   2.01288e-05 prot_Q06510 [cytoplasm] + cardiolipin (1-16:1, 2-16:1, 3-16:0, 4-16:1) [mitochondrial membrane] + 1-acylglycerophosphocholine (16:1) [mitochondrial membrane] → monolysocardiolipin (2-16:1, 3-16:0, 4-16:1) [mitochondrial membrane] + phosphatidylcholine (1-16:1, 2-16:1) [mitochondrial membrane]

1911. r_2622No1
   2.01288e-05 prot_Q06510 [cytoplasm] + monolysocardiolipin (2-16:1, 3-16:0, 4-16:1) [mitochondrial membrane] + phosphatidylcholine (1-18:0, 2-16:1) [mitochondrial membrane] → cardiolipin (1-16:1, 2-16:1, 3-16:0, 4-16:1) [mitochondrial membrane] + 1-acylglycerophosphocholine (18:0) [mitochondrial membrane]

1912. r_2622_REVNo1
   2.01288e-05 prot_Q06510 [cytoplasm] + cardiolipin (1-16:1, 2-16:1, 3-16:0, 4-16:1) [mitochondrial membrane] + 1-acylglycerophosphocholine (18:0) [mitochondrial membrane] → monolysocardiolipin (2-16:1, 3-16:0, 4-16:1) [mitochondrial membrane] + phosphatidylcholine (1-18:0, 2-16:1) [mitochondrial membrane]

1913. r_2623No1
   2.01288e-05 prot_Q06510 [cytoplasm] + monolysocardiolipin (2-16:1, 3-16:0, 4-16:1) [mitochondrial membrane] + phosphatidylcholine (1-18:1, 2-16:1) [mitochondrial membrane] → cardiolipin (1-16:1, 2-16:1, 3-16:0, 4-16:1) [mitochondrial membrane] + 1-acylglycerophosphocholine (18:1) [mitochondrial membrane]

1914. r_2623_REVNo1
   2.01288e-05 prot_Q06510 [cytoplasm] + cardiolipin (1-16:1, 2-16:1, 3-16:0, 4-16:1) [mitochondrial membrane] + 1-acylglycerophosphocholine (18:1) [mitochondrial membrane] → monolysocardiolipin (2-16:1, 3-16:0, 4-16:1) [mitochondrial membrane] + phosphatidylcholine (1-18:1, 2-16:1) [mitochondrial membrane]

1915. r_2624No1
   2.01288e-05 prot_Q06510 [cytoplasm] + monolysocardiolipin (2-16:1, 3-16:0, 4-16:1) [mitochondrial membrane] + phosphatidylcholine (1-16:0, 2-18:1) [mitochondrial membrane] → cardiolipin (1-18:1, 2-16:1, 3-16:0, 4-16:1) [mitochondrial membrane] + 1-acylglycerophosphocholine (16:0) [mitochondrial membrane]

1916. r_2625_REVNo1
   2.01288e-05 prot_Q06510 [cytoplasm] + cardiolipin (1-18:1, 2-16:1, 3-16:0, 4-16:1) [mitochondrial membrane] + 1-acylglycerophosphocholine (16:1) [mitochondrial membrane] → monolysocardiolipin (2-16:1, 3-16:0, 4-16:1) [mitochondrial membrane] + phosphatidylcholine (1-16:1, 2-18:1) [mitochondrial membrane]

1917. r_2625No1
   2.01288e-05 prot_Q06510 [cytoplasm] + monolysocardiolipin (2-16:1, 3-16:0, 4-16:1) [mitochondrial membrane] + phosphatidylcholine (1-16:1, 2-18:1) [mitochondrial membrane] → cardiolipin (1-18:1, 2-16:1, 3-16:0, 4-16:1) [mitochondrial membrane] + 1-acylglycerophosphocholine (16:1) [mitochondrial membrane]

1918. r_2626_REVNo1
   2.01288e-05 prot_Q06510 [cytoplasm] + cardiolipin (1-18:1, 2-16:1, 3-16:0, 4-16:1) [mitochondrial membrane] + 1-acylglycerophosphocholine (18:0) [mitochondrial membrane] → monolysocardiolipin (2-16:1, 3-16:0, 4-16:1) [mitochondrial membrane] + phosphatidylcholine (1-18:0, 2-18:1) [mitochondrial membrane]

1919. r_2658No1
   2.01288e-05 prot_Q06510 [cytoplasm] + monolysocardiolipin (2-16:1, 3-16:0, 4-18:1) [mitochondrial membrane] + phosphatidylcholine (1-18:0, 2-18:1) [mitochondrial membrane] → cardiolipin (1-18:1, 2-16:1, 3-16:0, 4-18:1) [mitochondrial membrane] + 1-acylglycerophosphocholine (18:0) [mitochondrial membrane]

1920. r_2656_REVNo1
   2.01288e-05 prot_Q06510 [cytoplasm] + cardiolipin (1-18:1, 2-16:1, 3-16:0, 4-18:1) [mitochondrial membrane] + 1-acylglycerophosphocholine (16:0) [mitochondrial membrane] → monolysocardiolipin (2-16:1, 3-16:0, 4-18:1) [mitochondrial membrane] + phosphatidylcholine (1-16:0, 2-18:1) [mitochondrial membrane]

1921. r_2652No1
   2.01288e-05 prot_Q06510 [cytoplasm] + monolysocardiolipin (2-16:1, 3-16:0, 4-18:1) [mitochondrial membrane] + phosphatidylcholine (1-16:0, 2-16:1) [mitochondrial membrane] → cardiolipin (1-16:1, 2-16:1, 3-16:0, 4-18:1) [mitochondrial membrane] + 1-acylglycerophosphocholine (16:0) [mitochondrial membrane]

1922. r_2607No1
   1.72533e-06 prot_P53264 [cytoplasm] + H2O [mitochondrial membrane] + cardiolipin (1-16:1, 2-16:1, 3-16:0, 4-18:1) [mitochondrial membrane] → H+ [mitochondrial membrane] + palmitate [mitochondrial membrane] + monolysocardiolipin (1-16:1, 2-16:1, 4-18:1) [mitochondrial membrane]

1923. r_2740No1
   2.01288e-05 prot_Q06510 [cytoplasm] + monolysocardiolipin (1-16:1, 2-16:1, 4-18:1) [mitochondrial membrane] + phosphatidylcholine (1-16:0, 2-16:1) [mitochondrial membrane] → cardiolipin (1-16:1, 2-16:1, 3-16:1, 4-18:1) [mitochondrial membrane] + 1-acylglycerophosphocholine (16:0) [mitochondrial membrane]

1924. r_2740_REVNo1
   2.01288e-05 prot_Q06510 [cytoplasm] + cardiolipin (1-16:1, 2-16:1, 3-16:1, 4-18:1) [mitochondrial membrane] + 1-acylglycerophosphocholine (16:0) [mitochondrial membrane] → monolysocardiolipin (1-16:1, 2-16:1, 4-18:1) [mitochondrial membrane] + phosphatidylcholine (1-16:0, 2-16:1) [mitochondrial membrane]

1925. r_2741No1
   2.01288e-05 prot_Q06510 [cytoplasm] + monolysocardiolipin (1-16:1, 2-16:1, 4-18:1) [mitochondrial membrane] + phosphatidylcholine (1-16:1, 2-16:1) [mitochondrial membrane] → cardiolipin (1-16:1, 2-16:1, 3-16:1, 4-18:1) [mitochondrial membrane] + 1-acylglycerophosphocholine (16:1) [mitochondrial membrane]

1926. r_2741_REVNo1
   2.01288e-05 prot_Q06510 [cytoplasm] + cardiolipin (1-16:1, 2-16:1, 3-16:1, 4-18:1) [mitochondrial membrane] + 1-acylglycerophosphocholine (16:1) [mitochondrial membrane] → monolysocardiolipin (1-16:1, 2-16:1, 4-18:1) [mitochondrial membrane] + phosphatidylcholine (1-16:1, 2-16:1) [mitochondrial membrane]

1927. r_2742No1
   2.01288e-05 prot_Q06510 [cytoplasm] + monolysocardiolipin (1-16:1, 2-16:1, 4-18:1) [mitochondrial membrane] + phosphatidylcholine (1-18:0, 2-16:1) [mitochondrial membrane] → cardiolipin (1-16:1, 2-16:1, 3-16:1, 4-18:1) [mitochondrial membrane] + 1-acylglycerophosphocholine (18:0) [mitochondrial membrane]

1928. r_2742_REVNo1
   2.01288e-05 prot_Q06510 [cytoplasm] + cardiolipin (1-16:1, 2-16:1, 3-16:1, 4-18:1) [mitochondrial membrane] + 1-acylglycerophosphocholine (18:0) [mitochondrial membrane] → monolysocardiolipin (1-16:1, 2-16:1, 4-18:1) [mitochondrial membrane] + phosphatidylcholine (1-18:0, 2-16:1) [mitochondrial membrane]

1929. r_2743No1
   2.01288e-05 prot_Q06510 [cytoplasm] + monolysocardiolipin (1-16:1, 2-16:1, 4-18:1) [mitochondrial membrane] + phosphatidylcholine (1-18:1, 2-16:1) [mitochondrial membrane] → cardiolipin (1-16:1, 2-16:1, 3-16:1, 4-18:1) [mitochondrial membrane] + 1-acylglycerophosphocholine (18:1) [mitochondrial membrane]

1930. r_2743_REVNo1
   2.01288e-05 prot_Q06510 [cytoplasm] + cardiolipin (1-16:1, 2-16:1, 3-16:1, 4-18:1) [mitochondrial membrane] + 1-acylglycerophosphocholine (18:1) [mitochondrial membrane] → monolysocardiolipin (1-16:1, 2-16:1, 4-18:1) [mitochondrial membrane] + phosphatidylcholine (1-18:1, 2-16:1) [mitochondrial membrane]

1931. r_2744No1
   2.01288e-05 prot_Q06510 [cytoplasm] + monolysocardiolipin (1-16:1, 2-16:1, 4-18:1) [mitochondrial membrane] + phosphatidylcholine (1-16:0, 2-18:1) [mitochondrial membrane] → 1-acylglycerophosphocholine (16:0) [mitochondrial membrane] + cardiolipin (1-16:1, 2-16:1, 3-18:1, 4-18:1) [mitochondrial membrane]

1932. r_2652_REVNo1
   2.01288e-05 prot_Q06510 [cytoplasm] + cardiolipin (1-16:1, 2-16:1, 3-16:0, 4-18:1) [mitochondrial membrane] + 1-acylglycerophosphocholine (16:0) [mitochondrial membrane] → monolysocardiolipin (2-16:1, 3-16:0, 4-18:1) [mitochondrial membrane] + phosphatidylcholine (1-16:0, 2-16:1) [mitochondrial membrane]

1933. r_2653No1
   2.01288e-05 prot_Q06510 [cytoplasm] + monolysocardiolipin (2-16:1, 3-16:0, 4-18:1) [mitochondrial membrane] + phosphatidylcholine (1-16:1, 2-16:1) [mitochondrial membrane] → cardiolipin (1-16:1, 2-16:1, 3-16:0, 4-18:1) [mitochondrial membrane] + 1-acylglycerophosphocholine (16:1) [mitochondrial membrane]

1934. r_2653_REVNo1
   2.01288e-05 prot_Q06510 [cytoplasm] + cardiolipin (1-16:1, 2-16:1, 3-16:0, 4-18:1) [mitochondrial membrane] + 1-acylglycerophosphocholine (16:1) [mitochondrial membrane] → monolysocardiolipin (2-16:1, 3-16:0, 4-18:1) [mitochondrial membrane] + phosphatidylcholine (1-16:1, 2-16:1) [mitochondrial membrane]

1935. r_2654No1
   2.01288e-05 prot_Q06510 [cytoplasm] + monolysocardiolipin (2-16:1, 3-16:0, 4-18:1) [mitochondrial membrane] + phosphatidylcholine (1-18:0, 2-16:1) [mitochondrial membrane] → cardiolipin (1-16:1, 2-16:1, 3-16:0, 4-18:1) [mitochondrial membrane] + 1-acylglycerophosphocholine (18:0) [mitochondrial membrane]

1936. r_2654_REVNo1
   2.01288e-05 prot_Q06510 [cytoplasm] + cardiolipin (1-16:1, 2-16:1, 3-16:0, 4-18:1) [mitochondrial membrane] + 1-acylglycerophosphocholine (18:0) [mitochondrial membrane] → monolysocardiolipin (2-16:1, 3-16:0, 4-18:1) [mitochondrial membrane] + phosphatidylcholine (1-18:0, 2-16:1) [mitochondrial membrane]

1937. r_2655No1
   2.01288e-05 prot_Q06510 [cytoplasm] + monolysocardiolipin (2-16:1, 3-16:0, 4-18:1) [mitochondrial membrane] + phosphatidylcholine (1-18:1, 2-16:1) [mitochondrial membrane] → cardiolipin (1-16:1, 2-16:1, 3-16:0, 4-18:1) [mitochondrial membrane] + 1-acylglycerophosphocholine (18:1) [mitochondrial membrane]

1938. r_2655_REVNo1
   2.01288e-05 prot_Q06510 [cytoplasm] + cardiolipin (1-16:1, 2-16:1, 3-16:0, 4-18:1) [mitochondrial membrane] + 1-acylglycerophosphocholine (18:1) [mitochondrial membrane] → monolysocardiolipin (2-16:1, 3-16:0, 4-18:1) [mitochondrial membrane] + phosphatidylcholine (1-18:1, 2-16:1) [mitochondrial membrane]

1939. r_2656No1
   2.01288e-05 prot_Q06510 [cytoplasm] + monolysocardiolipin (2-16:1, 3-16:0, 4-18:1) [mitochondrial membrane] + phosphatidylcholine (1-16:0, 2-18:1) [mitochondrial membrane] → cardiolipin (1-18:1, 2-16:1, 3-16:0, 4-18:1) [mitochondrial membrane] + 1-acylglycerophosphocholine (16:0) [mitochondrial membrane]

1940. r_2657_REVNo1
   2.01288e-05 prot_Q06510 [cytoplasm] + cardiolipin (1-18:1, 2-16:1, 3-16:0, 4-18:1) [mitochondrial membrane] + 1-acylglycerophosphocholine (16:1) [mitochondrial membrane] → monolysocardiolipin (2-16:1, 3-16:0, 4-18:1) [mitochondrial membrane] + phosphatidylcholine (1-16:1, 2-18:1) [mitochondrial membrane]

1941. r_2657No1
   2.01288e-05 prot_Q06510 [cytoplasm] + monolysocardiolipin (2-16:1, 3-16:0, 4-18:1) [mitochondrial membrane] + phosphatidylcholine (1-16:1, 2-18:1) [mitochondrial membrane] → cardiolipin (1-18:1, 2-16:1, 3-16:0, 4-18:1) [mitochondrial membrane] + 1-acylglycerophosphocholine (16:1) [mitochondrial membrane]

1942. r_2658_REVNo1
   2.01288e-05 prot_Q06510 [cytoplasm] + cardiolipin (1-18:1, 2-16:1, 3-16:0, 4-18:1) [mitochondrial membrane] + 1-acylglycerophosphocholine (18:0) [mitochondrial membrane] → monolysocardiolipin (2-16:1, 3-16:0, 4-18:1) [mitochondrial membrane] + phosphatidylcholine (1-18:0, 2-18:1) [mitochondrial membrane]

1943. r_2674No1
   2.01288e-05 prot_Q06510 [cytoplasm] + monolysocardiolipin (2-18:1, 3-16:0, 4-16:1) [mitochondrial membrane] + phosphatidylcholine (1-18:0, 2-18:1) [mitochondrial membrane] → 1-acylglycerophosphocholine (18:0) [mitochondrial membrane] + cardiolipin (1-18:1, 2-18:1, 3-16:0, 4-16:1) [mitochondrial membrane]

1944. r_2670_REVNo1
   2.01288e-05 prot_Q06510 [cytoplasm] + cardiolipin (1-16:1, 2-18:1, 3-16:0, 4-16:1) [mitochondrial membrane] + 1-acylglycerophosphocholine (18:0) [mitochondrial membrane] → monolysocardiolipin (2-18:1, 3-16:0, 4-16:1) [mitochondrial membrane] + phosphatidylcholine (1-18:0, 2-16:1) [mitochondrial membrane]

1945. r_2668No1
   2.01288e-05 prot_Q06510 [cytoplasm] + monolysocardiolipin (2-18:1, 3-16:0, 4-16:1) [mitochondrial membrane] + phosphatidylcholine (1-16:0, 2-16:1) [mitochondrial membrane] → cardiolipin (1-16:1, 2-18:1, 3-16:0, 4-16:1) [mitochondrial membrane] + 1-acylglycerophosphocholine (16:0) [mitochondrial membrane]

1946. r_2617No1
   1.72533e-06 prot_P53264 [cytoplasm] + H2O [mitochondrial membrane] + cardiolipin (1-16:1, 2-18:1, 3-16:0, 4-16:1) [mitochondrial membrane] → H+ [mitochondrial membrane] + palmitate [mitochondrial membrane] + monolysocardiolipin (1-16:1, 2-18:1, 4-16:1) [mitochondrial membrane]

1947. r_2796No1
   2.01288e-05 prot_Q06510 [cytoplasm] + monolysocardiolipin (1-16:1, 2-18:1, 4-16:1) [mitochondrial membrane] + phosphatidylcholine (1-16:0, 2-16:1) [mitochondrial membrane] → cardiolipin (1-16:1, 2-18:1, 3-16:1, 4-16:1) [mitochondrial membrane] + 1-acylglycerophosphocholine (16:0) [mitochondrial membrane]

1948. r_2676_REVNo1
   2.01288e-05 prot_Q06510 [cytoplasm] + cardiolipin (1-16:1, 2-18:1, 3-16:1, 4-16:1) [mitochondrial membrane] + 1-acylglycerophosphocholine (16:0) [mitochondrial membrane] → monolysocardiolipin (2-18:1, 3-16:1, 4-16:1) [mitochondrial membrane] + phosphatidylcholine (1-16:0, 2-16:1) [mitochondrial membrane]

1949. r_2676No1
   2.01288e-05 prot_Q06510 [cytoplasm] + monolysocardiolipin (2-18:1, 3-16:1, 4-16:1) [mitochondrial membrane] + phosphatidylcholine (1-16:0, 2-16:1) [mitochondrial membrane] → cardiolipin (1-16:1, 2-18:1, 3-16:1, 4-16:1) [mitochondrial membrane] + 1-acylglycerophosphocholine (16:0) [mitochondrial membrane]

1950. r_2677_REVNo1
   2.01288e-05 prot_Q06510 [cytoplasm] + cardiolipin (1-16:1, 2-18:1, 3-16:1, 4-16:1) [mitochondrial membrane] + 1-acylglycerophosphocholine (16:1) [mitochondrial membrane] → monolysocardiolipin (2-18:1, 3-16:1, 4-16:1) [mitochondrial membrane] + phosphatidylcholine (1-16:1, 2-16:1) [mitochondrial membrane]

1951. r_2677No1
   2.01288e-05 prot_Q06510 [cytoplasm] + monolysocardiolipin (2-18:1, 3-16:1, 4-16:1) [mitochondrial membrane] + phosphatidylcholine (1-16:1, 2-16:1) [mitochondrial membrane] → cardiolipin (1-16:1, 2-18:1, 3-16:1, 4-16:1) [mitochondrial membrane] + 1-acylglycerophosphocholine (16:1) [mitochondrial membrane]

1952. r_2678_REVNo1
   2.01288e-05 prot_Q06510 [cytoplasm] + cardiolipin (1-16:1, 2-18:1, 3-16:1, 4-16:1) [mitochondrial membrane] + 1-acylglycerophosphocholine (18:0) [mitochondrial membrane] → monolysocardiolipin (2-18:1, 3-16:1, 4-16:1) [mitochondrial membrane] + phosphatidylcholine (1-18:0, 2-16:1) [mitochondrial membrane]

1953. r_2678No1
   2.01288e-05 prot_Q06510 [cytoplasm] + monolysocardiolipin (2-18:1, 3-16:1, 4-16:1) [mitochondrial membrane] + phosphatidylcholine (1-18:0, 2-16:1) [mitochondrial membrane] → cardiolipin (1-16:1, 2-18:1, 3-16:1, 4-16:1) [mitochondrial membrane] + 1-acylglycerophosphocholine (18:0) [mitochondrial membrane]

1954. r_2679_REVNo1
   2.01288e-05 prot_Q06510 [cytoplasm] + cardiolipin (1-16:1, 2-18:1, 3-16:1, 4-16:1) [mitochondrial membrane] + 1-acylglycerophosphocholine (18:1) [mitochondrial membrane] → monolysocardiolipin (2-18:1, 3-16:1, 4-16:1) [mitochondrial membrane] + phosphatidylcholine (1-18:1, 2-16:1) [mitochondrial membrane]

1955. r_2679No1
   2.01288e-05 prot_Q06510 [cytoplasm] + monolysocardiolipin (2-18:1, 3-16:1, 4-16:1) [mitochondrial membrane] + phosphatidylcholine (1-18:1, 2-16:1) [mitochondrial membrane] → cardiolipin (1-16:1, 2-18:1, 3-16:1, 4-16:1) [mitochondrial membrane] + 1-acylglycerophosphocholine (18:1) [mitochondrial membrane]

1956. r_2796_REVNo1
   2.01288e-05 prot_Q06510 [cytoplasm] + cardiolipin (1-16:1, 2-18:1, 3-16:1, 4-16:1) [mitochondrial membrane] + 1-acylglycerophosphocholine (16:0) [mitochondrial membrane] → monolysocardiolipin (1-16:1, 2-18:1, 4-16:1) [mitochondrial membrane] + phosphatidylcholine (1-16:0, 2-16:1) [mitochondrial membrane]

1957. r_2797No1
   2.01288e-05 prot_Q06510 [cytoplasm] + monolysocardiolipin (1-16:1, 2-18:1, 4-16:1) [mitochondrial membrane] + phosphatidylcholine (1-16:1, 2-16:1) [mitochondrial membrane] → cardiolipin (1-16:1, 2-18:1, 3-16:1, 4-16:1) [mitochondrial membrane] + 1-acylglycerophosphocholine (16:1) [mitochondrial membrane]

1958. r_2797_REVNo1
   2.01288e-05 prot_Q06510 [cytoplasm] + cardiolipin (1-16:1, 2-18:1, 3-16:1, 4-16:1) [mitochondrial membrane] + 1-acylglycerophosphocholine (16:1) [mitochondrial membrane] → monolysocardiolipin (1-16:1, 2-18:1, 4-16:1) [mitochondrial membrane] + phosphatidylcholine (1-16:1, 2-16:1) [mitochondrial membrane]

1959. r_2798No1
   2.01288e-05 prot_Q06510 [cytoplasm] + monolysocardiolipin (1-16:1, 2-18:1, 4-16:1) [mitochondrial membrane] + phosphatidylcholine (1-18:0, 2-16:1) [mitochondrial membrane] → cardiolipin (1-16:1, 2-18:1, 3-16:1, 4-16:1) [mitochondrial membrane] + 1-acylglycerophosphocholine (18:0) [mitochondrial membrane]

1960. r_2798_REVNo1
   2.01288e-05 prot_Q06510 [cytoplasm] + cardiolipin (1-16:1, 2-18:1, 3-16:1, 4-16:1) [mitochondrial membrane] + 1-acylglycerophosphocholine (18:0) [mitochondrial membrane] → monolysocardiolipin (1-16:1, 2-18:1, 4-16:1) [mitochondrial membrane] + phosphatidylcholine (1-18:0, 2-16:1) [mitochondrial membrane]

1961. r_2799No1
   2.01288e-05 prot_Q06510 [cytoplasm] + monolysocardiolipin (1-16:1, 2-18:1, 4-16:1) [mitochondrial membrane] + phosphatidylcholine (1-18:1, 2-16:1) [mitochondrial membrane] → cardiolipin (1-16:1, 2-18:1, 3-16:1, 4-16:1) [mitochondrial membrane] + 1-acylglycerophosphocholine (18:1) [mitochondrial membrane]

1962. r_2799_REVNo1
   2.01288e-05 prot_Q06510 [cytoplasm] + cardiolipin (1-16:1, 2-18:1, 3-16:1, 4-16:1) [mitochondrial membrane] + 1-acylglycerophosphocholine (18:1) [mitochondrial membrane] → monolysocardiolipin (1-16:1, 2-18:1, 4-16:1) [mitochondrial membrane] + phosphatidylcholine (1-18:1, 2-16:1) [mitochondrial membrane]

1963. r_2800No1
   2.01288e-05 prot_Q06510 [cytoplasm] + monolysocardiolipin (1-16:1, 2-18:1, 4-16:1) [mitochondrial membrane] + phosphatidylcholine (1-16:0, 2-18:1) [mitochondrial membrane] → cardiolipin (1-16:1, 2-18:1, 3-18:1, 4-16:1) [mitochondrial membrane] + 1-acylglycerophosphocholine (16:0) [mitochondrial membrane]

1964. r_2692_REVNo1
   2.01288e-05 prot_Q06510 [cytoplasm] + cardiolipin (1-16:1, 2-18:1, 3-18:1, 4-16:1) [mitochondrial membrane] + 1-acylglycerophosphocholine (16:0) [mitochondrial membrane] → monolysocardiolipin (2-18:1, 3-18:1, 4-16:1) [mitochondrial membrane] + phosphatidylcholine (1-16:0, 2-16:1) [mitochondrial membrane]

1965. r_2692No1
   2.01288e-05 prot_Q06510 [cytoplasm] + monolysocardiolipin (2-18:1, 3-18:1, 4-16:1) [mitochondrial membrane] + phosphatidylcholine (1-16:0, 2-16:1) [mitochondrial membrane] → cardiolipin (1-16:1, 2-18:1, 3-18:1, 4-16:1) [mitochondrial membrane] + 1-acylglycerophosphocholine (16:0) [mitochondrial membrane]

1966. r_2693_REVNo1
   2.01288e-05 prot_Q06510 [cytoplasm] + cardiolipin (1-16:1, 2-18:1, 3-18:1, 4-16:1) [mitochondrial membrane] + 1-acylglycerophosphocholine (16:1) [mitochondrial membrane] → monolysocardiolipin (2-18:1, 3-18:1, 4-16:1) [mitochondrial membrane] + phosphatidylcholine (1-16:1, 2-16:1) [mitochondrial membrane]